glycogen degradation II in an organism or community that the file does not name
Subsystem of SRR22360834_bin.7 (ParkinsonLab/Chicken_microbiome), a genome-scale metabolic model of an organism or community that the file does not name. It holds 5 reactions and 1 gene.

1. alpha-D-Glucose 1-phosphate 1,6-phosphomutase, EC 5.4.2.2, 2.7.5.1
   Glucose-1-phosphate <=> D-glucose-6-phosphate  (cytosol)
   Genes: k141_14207_11166_9643

2. D-Ribose 1,5-phosphomutase, EC 5.4.2.2, 2.7.5.1
   Ribose 1-phosphate <=> ribose-5-phosphate  (cytosol)
   Genes: k141_14207_11166_9643

3. alpha-D-Hexose 1-phosphate 1,6-phosphomutase, EC 5.4.2.2, 2.7.5.1
   alpha-D-Hexose 1-phosphate <=> alpha-D-Hexose 6-phosphate  (cytosol)
   Genes: k141_14207_11166_9643

4. alpha-D-glucose 1,6-phosphomutase, EC 5.4.2.2, 2.7.5.1
   Glucose-1-phosphate <=> beta-D-Glucose 6-phosphate  (cytosol)
   Genes: k141_14207_11166_9643

5. D-Ribose 1,5-phosphomutase, EC 5.4.2.2, 2.7.5.1
   Ribose 1-phosphate <=> alpha-D-Ribose 5-phosphate  (cytosol)
   Genes: k141_14207_11166_9643